A KEGG organism pathway
Organism: Cyanobacterium endosymbiont of Epithemia turgida (Prokaryotes > Bacteria > Cyanobacteriota > unclassified Cyanobacteria)
The steps and any description are KEGG's general ones. This genome's genes are matched to them by orthology.

Reactions
* 3-Amino-2-oxopropyl phosphate => Pyridoxine phosphate. 3-Amino-2-oxopropyl phosphate + 1-Deoxy-D-xylulose 5-phosphate <=> Pyridoxine phosphate + Orthophosphate + 2 H2O (R05838, EC 2.6.99.2). Catalysed by pyridoxine 5-phosphate synthase: pdxJ (ETSB_0932).
* Pyridoxine phosphate => Pyridoxal phosphate. Pyridoxine phosphate + Oxygen <=> Hydrogen peroxide + Pyridoxal phosphate (R00278, EC 1.4.3.5). Catalysed by pyridoxamine 5'-phosphate oxidase: pdxH (ETSB_1943).
* O-Phospho-4-hydroxy-L-threonine => 4-Hydroxy-L-threonine. O-Phospho-4-hydroxy-L-threonine + H2O <=> 4-Hydroxy-L-threonine + Orthophosphate (R05086, EC 4.2.3.1). Catalysed by threonine synthase: thrC (ETSB_0179), thrC1 (ETSB_0286).
* Pyridoxine <=> Pyridoxal. Pyridoxine + Oxygen <=> Pyridoxal + Hydrogen peroxide (R01711, EC 1.4.3.5). Catalysed by pyridoxamine 5'-phosphate oxidase: pdxH.
* Pyridoxamine phosphate => Pyridoxal phosphate. Pyridoxamine phosphate + H2O + Oxygen <=> Pyridoxal phosphate + Ammonia + Hydrogen peroxide (R00277, EC 1.4.3.5). Catalysed by pyridoxamine 5'-phosphate oxidase: pdxH.
* Pyridoxamine <=> Pyridoxal. Pyridoxamine + H2O + Oxygen <=> Pyridoxal + Ammonia + Hydrogen peroxide (R01710, EC 1.4.3.5). Catalysed by pyridoxamine 5'-phosphate oxidase: pdxH.

Name of this pathway: Vitamin B6 metabolism - Cyanobacterium endosymbiont of Epithemia turgida
KEGG pathway ceo00750
Class: Metabolism > Metabolism of cofactors and vitamins
